ecModel_batch (SysBioChalmers/EnzymeConstrained_humanModels): Lysine metabolism (part 2 of 2)
Organism: Homo sapiens
271 reactions and 61 genes.

139. Glycine Hydroxymethyltransferase, Mitochondrial (No1)
   H+ [mitochondria] + 3-hydroxy-N6,N6,N6-trimethyl-L-lysine [mitochondria] + 1.8519e-05 prot_P34897 [extracellular] => glycine [mitochondria] + 4-trimethylammoniobutanal [mitochondria]
   Genes: SHMT2

140. HMR_6974
   lysine => L-lysine + H2O  (cytosol)

141. (arm)
   L-lysine + SAM => pmet_HMR_6975  (cytosol)
   Genes: (EHMT1 and ENSG00000238134) or (KMT2C and KMT2B) or (KMT2C and KMT2D) or KMT2E or SETD1A or SUV39H1 or DOT1L or NSD2 or KMT5B or ASH1L or KMT2A or KMT5C or SETDB2 or SETD1B or SETDB1 or ENSG00000145391 or NSD3 or SUV39H2 or NSD1 or SETMAR or SETD2 or KMT5A or SMYD3 or EHMT2 or ENSG00000206376 or ENSG00000224143 or ENSG00000227333 or ENSG00000232045 or ENSG00000236759

142. (No1)
   3.1566e-06 prot_Q9H9B1 [extracellular] + pmet_HMR_6975 [cytosol] => N6-methyl-L-lysine [cytosol] + SAH [cytosol]
   Genes: EHMT1

143. (arm)
   N6-methyl-L-lysine + SAM => pmet_HMR_6976  (cytosol)
   Genes: (EHMT1 and ENSG00000238134) or (KMT2C and KMT2B) or (KMT2C and KMT2D) or KMT2E or SETD1A or SUV39H1 or DOT1L or NSD2 or KMT5B or ASH1L or KMT2A or KMT5C or SETDB2 or SETD1B or SETDB1 or ENSG00000145391 or NSD3 or SUV39H2 or NSD1 or SETMAR or SETD2 or KMT5A or SMYD3 or EHMT2 or ENSG00000206376 or ENSG00000224143 or ENSG00000227333 or ENSG00000232045 or ENSG00000236759

144. (No1)
   3.1566e-06 prot_Q9H9B1 [extracellular] + pmet_HMR_6976 [cytosol] => N6,N6-dimethyl-L-lysine [cytosol] + SAH [cytosol]
   Genes: EHMT1

145. (arm)
   N6,N6-dimethyl-L-lysine + SAM => pmet_HMR_6977  (cytosol)
   Genes: (EHMT1 and ENSG00000238134) or (KMT2C and KMT2B) or (KMT2C and KMT2D) or KMT2E or SETD1A or SUV39H1 or DOT1L or NSD2 or KMT5B or ASH1L or KMT2A or KMT5C or SETDB2 or SETD1B or SETDB1 or ENSG00000145391 or NSD3 or SUV39H2 or NSD1 or SETMAR or SETD2 or KMT5A or SMYD3 or EHMT2 or ENSG00000206376 or ENSG00000224143 or ENSG00000227333 or ENSG00000232045 or ENSG00000236759

146. (No1)
   3.1566e-06 prot_Q9H9B1 [extracellular] + pmet_HMR_6977 [cytosol] => N6,N6,N6-trimethyl-L-lysine [cytosol] + SAH [cytosol]
   Genes: EHMT1

147. (No1)
   N6,N6,N6-trimethyl-L-lysine [cytosol] + H2O [cytosol] + 6.6454e-07 prot_P61009 [extracellular] + 6.6454e-07 prot_P67812 [extracellular] + 6.6454e-07 prot_Q15005 [extracellular] + 6.6454e-07 prot_Q9BY50 [extracellular] + 6.6454e-07 prot_Q9Y6A9 [extracellular] => 2 H+ [cytosol] + N6,N6,N6-trimethyl-L-lysine [cytosol]
   Genes: SPCS1 and SPCS2 and SPCS3 and SEC11A and SEC11C

148. (No1)
   AKG [cytosol] + N6,N6,N6-trimethyl-L-lysine [cytosol] + O2 [cytosol] + 0.0032691 prot_Q9NVH6 [extracellular] => 3-hydroxy-N6,N6,N6-trimethyl-L-lysine [cytosol] + CO2 [cytosol] + succinate [cytosol]
   Genes: TMLHE

149. (No1)
   3-hydroxy-N6,N6,N6-trimethyl-L-lysine [cytosol] + H+ [cytosol] + 1.8519e-05 prot_P34897 [extracellular] => 4-trimethylammoniobutanal [cytosol] + glycine [cytosol]
   Genes: SHMT2

150. (No1)
   4-trimethylammoniobutanal [cytosol] + H2O [cytosol] + NAD+ [cytosol] + 7.9365e-05 prot_P49189 [extracellular] => gamma-butyrobetaine [cytosol] + 2 H+ [cytosol] + NADH [cytosol]
   Genes: ALDH9A1

151. (No1)
   AKG [cytosol] + gamma-butyrobetaine [cytosol] + O2 [cytosol] + 8.1699e-06 prot_O75936 [extracellular] => CO2 [cytosol] + L-carnitine [cytosol] + succinate [cytosol]
   Genes: BBOX1

152. (No2)
   0.045537 prot_Q8NEZ4 [extracellular] + 0.045537 prot_Q9UMN6 [extracellular] + pmet_HMR_6977 [cytosol] => N6,N6,N6-trimethyl-L-lysine [cytosol] + SAH [cytosol]
   Genes: KMT2C and KMT2B

153. (No3)
   0.045537 prot_Q8NEZ4 [extracellular] + 0.045537 prot_O14686 [extracellular] + pmet_HMR_6977 [cytosol] => N6,N6,N6-trimethyl-L-lysine [cytosol] + SAH [cytosol]
   Genes: KMT2C and KMT2D

154. (No4)
   0.045537 prot_Q8IZD2 [extracellular] + pmet_HMR_6977 [cytosol] => N6,N6,N6-trimethyl-L-lysine [cytosol] + SAH [cytosol]
   Genes: KMT2E

155. (No5)
   0.045537 prot_O15047 [extracellular] + pmet_HMR_6977 [cytosol] => N6,N6,N6-trimethyl-L-lysine [cytosol] + SAH [cytosol]
   Genes: SETD1A

156. (No6)
   0.045537 prot_O43463 [extracellular] + pmet_HMR_6977 [cytosol] => N6,N6,N6-trimethyl-L-lysine [cytosol] + SAH [cytosol]
   Genes: SUV39H1

157. (No7)
   0.045537 prot_Q8TEK3 [extracellular] + pmet_HMR_6977 [cytosol] => N6,N6,N6-trimethyl-L-lysine [cytosol] + SAH [cytosol]
   Genes: DOT1L

158. (No8)
   0.045537 prot_O96028 [extracellular] + pmet_HMR_6977 [cytosol] => N6,N6,N6-trimethyl-L-lysine [cytosol] + SAH [cytosol]
   Genes: NSD2

159. (No9)
   0.045537 prot_Q4FZB7 [extracellular] + pmet_HMR_6977 [cytosol] => N6,N6,N6-trimethyl-L-lysine [cytosol] + SAH [cytosol]
   Genes: KMT5B

160. (No10)
   0.045537 prot_Q9NR48 [extracellular] + pmet_HMR_6977 [cytosol] => N6,N6,N6-trimethyl-L-lysine [cytosol] + SAH [cytosol]
   Genes: ASH1L

161. (No11)
   0.045537 prot_Q03164 [extracellular] + pmet_HMR_6977 [cytosol] => N6,N6,N6-trimethyl-L-lysine [cytosol] + SAH [cytosol]
   Genes: KMT2A

162. (No12)
   0.045537 prot_Q86Y97 [extracellular] + pmet_HMR_6977 [cytosol] => N6,N6,N6-trimethyl-L-lysine [cytosol] + SAH [cytosol]
   Genes: KMT5C

163. (No13)
   0.045537 prot_Q96T68 [extracellular] + pmet_HMR_6977 [cytosol] => N6,N6,N6-trimethyl-L-lysine [cytosol] + SAH [cytosol]
   Genes: SETDB2

164. (No14)
   0.045537 prot_Q9UPS6 [extracellular] + pmet_HMR_6977 [cytosol] => N6,N6,N6-trimethyl-L-lysine [cytosol] + SAH [cytosol]
   Genes: SETD1B

165. (No15)
   0.045537 prot_Q15047 [extracellular] + pmet_HMR_6977 [cytosol] => N6,N6,N6-trimethyl-L-lysine [cytosol] + SAH [cytosol]
   Genes: SETDB1

166. (No16)
   0.045537 prot_Q8WTS6 [extracellular] + pmet_HMR_6977 [cytosol] => N6,N6,N6-trimethyl-L-lysine [cytosol] + SAH [cytosol]
   Genes: ENSG00000145391

167. (No17)
   0.045537 prot_Q9BZ95 [extracellular] + pmet_HMR_6977 [cytosol] => N6,N6,N6-trimethyl-L-lysine [cytosol] + SAH [cytosol]
   Genes: NSD3

168. (No18)
   0.045537 prot_Q9H5I1 [extracellular] + pmet_HMR_6977 [cytosol] => N6,N6,N6-trimethyl-L-lysine [cytosol] + SAH [cytosol]
   Genes: SUV39H2

169. (No19)
   0.045537 prot_Q96L73 [extracellular] + pmet_HMR_6977 [cytosol] => N6,N6,N6-trimethyl-L-lysine [cytosol] + SAH [cytosol]
   Genes: NSD1

170. (No20)
   2.2011e-08 prot_Q53H47 [extracellular] + pmet_HMR_6977 [cytosol] => N6,N6,N6-trimethyl-L-lysine [cytosol] + SAH [cytosol]
   Genes: SETMAR

171. (No21)
   0.045537 prot_Q9BYW2 [extracellular] + pmet_HMR_6977 [cytosol] => N6,N6,N6-trimethyl-L-lysine [cytosol] + SAH [cytosol]
   Genes: SETD2

172. (No22)
   3.1566e-06 prot_Q9NQR1 [extracellular] + pmet_HMR_6977 [cytosol] => N6,N6,N6-trimethyl-L-lysine [cytosol] + SAH [cytosol]
   Genes: KMT5A

173. (No23)
   0.045537 prot_Q9H7B4 [extracellular] + pmet_HMR_6977 [cytosol] => N6,N6,N6-trimethyl-L-lysine [cytosol] + SAH [cytosol]
   Genes: SMYD3

174. (No24)
   3.1566e-06 prot_Q96KQ7 [extracellular] + pmet_HMR_6977 [cytosol] => N6,N6,N6-trimethyl-L-lysine [cytosol] + SAH [cytosol]
   Genes: EHMT2

175. (No2)
   0.045537 prot_Q8NEZ4 [extracellular] + 0.045537 prot_Q9UMN6 [extracellular] + pmet_HMR_6976 [cytosol] => N6,N6-dimethyl-L-lysine [cytosol] + SAH [cytosol]
   Genes: KMT2C and KMT2B

176. (No3)
   0.045537 prot_Q8NEZ4 [extracellular] + 0.045537 prot_O14686 [extracellular] + pmet_HMR_6976 [cytosol] => N6,N6-dimethyl-L-lysine [cytosol] + SAH [cytosol]
   Genes: KMT2C and KMT2D

177. (No4)
   0.045537 prot_Q8IZD2 [extracellular] + pmet_HMR_6976 [cytosol] => N6,N6-dimethyl-L-lysine [cytosol] + SAH [cytosol]
   Genes: KMT2E

178. (No5)
   0.045537 prot_O15047 [extracellular] + pmet_HMR_6976 [cytosol] => N6,N6-dimethyl-L-lysine [cytosol] + SAH [cytosol]
   Genes: SETD1A

179. (No6)
   0.045537 prot_O43463 [extracellular] + pmet_HMR_6976 [cytosol] => N6,N6-dimethyl-L-lysine [cytosol] + SAH [cytosol]
   Genes: SUV39H1

180. (No7)
   0.045537 prot_Q8TEK3 [extracellular] + pmet_HMR_6976 [cytosol] => N6,N6-dimethyl-L-lysine [cytosol] + SAH [cytosol]
   Genes: DOT1L

181. (No8)
   0.045537 prot_O96028 [extracellular] + pmet_HMR_6976 [cytosol] => N6,N6-dimethyl-L-lysine [cytosol] + SAH [cytosol]
   Genes: NSD2

182. (No9)
   0.045537 prot_Q4FZB7 [extracellular] + pmet_HMR_6976 [cytosol] => N6,N6-dimethyl-L-lysine [cytosol] + SAH [cytosol]
   Genes: KMT5B

183. (No10)
   0.045537 prot_Q9NR48 [extracellular] + pmet_HMR_6976 [cytosol] => N6,N6-dimethyl-L-lysine [cytosol] + SAH [cytosol]
   Genes: ASH1L

184. (No11)
   0.045537 prot_Q03164 [extracellular] + pmet_HMR_6976 [cytosol] => N6,N6-dimethyl-L-lysine [cytosol] + SAH [cytosol]
   Genes: KMT2A

185. (No12)
   0.045537 prot_Q86Y97 [extracellular] + pmet_HMR_6976 [cytosol] => N6,N6-dimethyl-L-lysine [cytosol] + SAH [cytosol]
   Genes: KMT5C

186. (No13)
   0.045537 prot_Q96T68 [extracellular] + pmet_HMR_6976 [cytosol] => N6,N6-dimethyl-L-lysine [cytosol] + SAH [cytosol]
   Genes: SETDB2

187. (No14)
   0.045537 prot_Q9UPS6 [extracellular] + pmet_HMR_6976 [cytosol] => N6,N6-dimethyl-L-lysine [cytosol] + SAH [cytosol]
   Genes: SETD1B

188. (No15)
   0.045537 prot_Q15047 [extracellular] + pmet_HMR_6976 [cytosol] => N6,N6-dimethyl-L-lysine [cytosol] + SAH [cytosol]
   Genes: SETDB1

189. (No16)
   0.045537 prot_Q8WTS6 [extracellular] + pmet_HMR_6976 [cytosol] => N6,N6-dimethyl-L-lysine [cytosol] + SAH [cytosol]
   Genes: ENSG00000145391

190. (No17)
   0.045537 prot_Q9BZ95 [extracellular] + pmet_HMR_6976 [cytosol] => N6,N6-dimethyl-L-lysine [cytosol] + SAH [cytosol]
   Genes: NSD3

191. (No18)
   0.045537 prot_Q9H5I1 [extracellular] + pmet_HMR_6976 [cytosol] => N6,N6-dimethyl-L-lysine [cytosol] + SAH [cytosol]
   Genes: SUV39H2

192. (No19)
   0.045537 prot_Q96L73 [extracellular] + pmet_HMR_6976 [cytosol] => N6,N6-dimethyl-L-lysine [cytosol] + SAH [cytosol]
   Genes: NSD1

193. (No20)
   2.2011e-08 prot_Q53H47 [extracellular] + pmet_HMR_6976 [cytosol] => N6,N6-dimethyl-L-lysine [cytosol] + SAH [cytosol]
   Genes: SETMAR

194. (No21)
   0.045537 prot_Q9BYW2 [extracellular] + pmet_HMR_6976 [cytosol] => N6,N6-dimethyl-L-lysine [cytosol] + SAH [cytosol]
   Genes: SETD2

195. (No22)
   3.1566e-06 prot_Q9NQR1 [extracellular] + pmet_HMR_6976 [cytosol] => N6,N6-dimethyl-L-lysine [cytosol] + SAH [cytosol]
   Genes: KMT5A

196. (No23)
   0.045537 prot_Q9H7B4 [extracellular] + pmet_HMR_6976 [cytosol] => N6,N6-dimethyl-L-lysine [cytosol] + SAH [cytosol]
   Genes: SMYD3

197. (No24)
   3.1566e-06 prot_Q96KQ7 [extracellular] + pmet_HMR_6976 [cytosol] => N6,N6-dimethyl-L-lysine [cytosol] + SAH [cytosol]
   Genes: EHMT2

198. (No2)
   0.045537 prot_Q8NEZ4 [extracellular] + 0.045537 prot_Q9UMN6 [extracellular] + pmet_HMR_6975 [cytosol] => N6-methyl-L-lysine [cytosol] + SAH [cytosol]
   Genes: KMT2C and KMT2B

199. (No3)
   0.045537 prot_Q8NEZ4 [extracellular] + 0.045537 prot_O14686 [extracellular] + pmet_HMR_6975 [cytosol] => N6-methyl-L-lysine [cytosol] + SAH [cytosol]
   Genes: KMT2C and KMT2D

200. (No4)
   0.045537 prot_Q8IZD2 [extracellular] + pmet_HMR_6975 [cytosol] => N6-methyl-L-lysine [cytosol] + SAH [cytosol]
   Genes: KMT2E

201. (No5)
   0.045537 prot_O15047 [extracellular] + pmet_HMR_6975 [cytosol] => N6-methyl-L-lysine [cytosol] + SAH [cytosol]
   Genes: SETD1A

202. (No6)
   0.045537 prot_O43463 [extracellular] + pmet_HMR_6975 [cytosol] => N6-methyl-L-lysine [cytosol] + SAH [cytosol]
   Genes: SUV39H1

203. (No7)
   0.045537 prot_Q8TEK3 [extracellular] + pmet_HMR_6975 [cytosol] => N6-methyl-L-lysine [cytosol] + SAH [cytosol]
   Genes: DOT1L

204. (No8)
   0.045537 prot_O96028 [extracellular] + pmet_HMR_6975 [cytosol] => N6-methyl-L-lysine [cytosol] + SAH [cytosol]
   Genes: NSD2

205. (No9)
   0.045537 prot_Q4FZB7 [extracellular] + pmet_HMR_6975 [cytosol] => N6-methyl-L-lysine [cytosol] + SAH [cytosol]
   Genes: KMT5B

206. (No10)
   0.045537 prot_Q9NR48 [extracellular] + pmet_HMR_6975 [cytosol] => N6-methyl-L-lysine [cytosol] + SAH [cytosol]
   Genes: ASH1L

207. (No11)
   0.045537 prot_Q03164 [extracellular] + pmet_HMR_6975 [cytosol] => N6-methyl-L-lysine [cytosol] + SAH [cytosol]
   Genes: KMT2A

208. (No12)
   0.045537 prot_Q86Y97 [extracellular] + pmet_HMR_6975 [cytosol] => N6-methyl-L-lysine [cytosol] + SAH [cytosol]
   Genes: KMT5C

209. (No13)
   0.045537 prot_Q96T68 [extracellular] + pmet_HMR_6975 [cytosol] => N6-methyl-L-lysine [cytosol] + SAH [cytosol]
   Genes: SETDB2

210. (No14)
   0.045537 prot_Q9UPS6 [extracellular] + pmet_HMR_6975 [cytosol] => N6-methyl-L-lysine [cytosol] + SAH [cytosol]
   Genes: SETD1B

211. (No15)
   0.045537 prot_Q15047 [extracellular] + pmet_HMR_6975 [cytosol] => N6-methyl-L-lysine [cytosol] + SAH [cytosol]
   Genes: SETDB1

212. (No16)
   0.045537 prot_Q8WTS6 [extracellular] + pmet_HMR_6975 [cytosol] => N6-methyl-L-lysine [cytosol] + SAH [cytosol]
   Genes: ENSG00000145391

213. (No17)
   0.045537 prot_Q9BZ95 [extracellular] + pmet_HMR_6975 [cytosol] => N6-methyl-L-lysine [cytosol] + SAH [cytosol]
   Genes: NSD3

214. (No18)
   0.045537 prot_Q9H5I1 [extracellular] + pmet_HMR_6975 [cytosol] => N6-methyl-L-lysine [cytosol] + SAH [cytosol]
   Genes: SUV39H2

215. (No19)
   0.045537 prot_Q96L73 [extracellular] + pmet_HMR_6975 [cytosol] => N6-methyl-L-lysine [cytosol] + SAH [cytosol]
   Genes: NSD1

216. (No20)
   2.2011e-08 prot_Q53H47 [extracellular] + pmet_HMR_6975 [cytosol] => N6-methyl-L-lysine [cytosol] + SAH [cytosol]
   Genes: SETMAR

217. (No21)
   0.045537 prot_Q9BYW2 [extracellular] + pmet_HMR_6975 [cytosol] => N6-methyl-L-lysine [cytosol] + SAH [cytosol]
   Genes: SETD2

218. (No22)
   3.1566e-06 prot_Q9NQR1 [extracellular] + pmet_HMR_6975 [cytosol] => N6-methyl-L-lysine [cytosol] + SAH [cytosol]
   Genes: KMT5A

219. (No23)
   0.045537 prot_Q9H7B4 [extracellular] + pmet_HMR_6975 [cytosol] => N6-methyl-L-lysine [cytosol] + SAH [cytosol]
   Genes: SMYD3

220. (No24)
   3.1566e-06 prot_Q96KQ7 [extracellular] + pmet_HMR_6975 [cytosol] => N6-methyl-L-lysine [cytosol] + SAH [cytosol]
   Genes: EHMT2

221. (arm)
   L-lysine + AKG + 2 H+ + O2 => pmet_HMR_6983  (cytosol)
   Genes: PLOD1 or PLOD3 or PLOD2 or CERCAM

222. (No1)
   pmet_HMR_6983 [cytosol] + 0.00010684 prot_Q02809 [extracellular] => CO2 [cytosol] + H2O [cytosol] + procollagen-5-hydroxy-L-lysine [cytosol] + succinate [cytosol]
   Genes: PLOD1

223. (arm)
   procollagen-5-hydroxy-L-lysine + UDP-galactose => pmet_HMR_6984  (cytosol)
   Genes: PLOD3 or COLGALT1 or COLGALT2

224. (No1)
   0.00010684 prot_O60568 [extracellular] + pmet_HMR_6984 [cytosol] => 5-(D-galactosyloxy)-L-lysine-procollagen [cytosol] + H+ [cytosol] + UDP [cytosol]
   Genes: PLOD3

225. (No1)
   5-(D-galactosyloxy)-L-lysine-procollagen [cytosol] + UDP-glucose [cytosol] + 0.00010684 prot_O60568 [extracellular] => 1,2-D-glucosyl-5-D-(galactosyloxy)-L-lysine-procollagen [cytosol] + H+ [cytosol] + UDP [cytosol]
   Genes: PLOD3

226. (No2)
   pmet_HMR_6984 [cytosol] + 0.0025195 prot_Q8NBJ5 [extracellular] => 5-(D-galactosyloxy)-L-lysine-procollagen [cytosol] + H+ [cytosol] + UDP [cytosol]
   Genes: COLGALT1

227. (No3)
   pmet_HMR_6984 [cytosol] + 0.0025195 prot_Q8IYK4 [extracellular] => 5-(D-galactosyloxy)-L-lysine-procollagen [cytosol] + H+ [cytosol] + UDP [cytosol]
   Genes: COLGALT2

228. (No2)
   pmet_HMR_6983 [cytosol] + 0.00010684 prot_O60568 [extracellular] => CO2 [cytosol] + H2O [cytosol] + procollagen-5-hydroxy-L-lysine [cytosol] + succinate [cytosol]
   Genes: PLOD3

229. (No3)
   pmet_HMR_6983 [cytosol] + 0.00010684 prot_O00469 [extracellular] => CO2 [cytosol] + H2O [cytosol] + procollagen-5-hydroxy-L-lysine [cytosol] + succinate [cytosol]
   Genes: PLOD2

230. (No4)
   pmet_HMR_6983 [cytosol] + 0.00010684 prot_Q5T4B2 [extracellular] => CO2 [cytosol] + H2O [cytosol] + procollagen-5-hydroxy-L-lysine [cytosol] + succinate [cytosol]
   Genes: CERCAM

231. Virtual ReactionPotential Definition, EC 3.5.4.15
   lysine => procollagen-L-lysine  (cytosol) Closed in the default model.

232. Hydroxylation of 2-Oxoadipate, EC 1.1.1.172
   2-oxoadipate + H+ + NADH => NAD+ + 2-Hydroxyadipic Acid  (cytosol)

233. Hydroxylation of 2-Oxoadipate (reversible), EC 1.1.1.172
   NAD+ + 2-Hydroxyadipic Acid => 2-oxoadipate + H+ + NADH  (cytosol)

234. (No1)
   2-oxoadipate [cytosol] + glutamate [cytosol] + 5.7392e-05 prot_Q8N5Z0 [extracellular] => AKG [cytosol] + L-2-aminoadipate [cytosol]
   Genes: AADAT

235. (reversible) (No1)
   AKG [cytosol] + L-2-aminoadipate [cytosol] + 6.3131e-07 prot_Q8N5Z0 [extracellular] => 2-oxoadipate [cytosol] + glutamate [cytosol]
   Genes: AADAT

236. Formation of Homocitrulline, EC 2.1.3.8
   carbamoyl-phosphate + lysine => H+ + Pi + Homocitrulline  (cytosol)

237. Formation of Homocitrulline (reversible), EC 2.1.3.8
   H+ + Pi + Homocitrulline => carbamoyl-phosphate + lysine  (cytosol)

238. Hydrolysis of Acetyl-Lysine (reversible), EC 3.5.1.17
   acetate + lysine => H2O + Acetyl-L-Lysine  (cytosol)

239. Hydrolysis of Acetyl-Lysine, EC 3.5.1.17
   H2O + Acetyl-L-Lysine => acetate + lysine  (cytosol)

240. Acyl Coenzyme A Dehydrogenase for Glutaryl Coenzyme A, Forming Trans-Delta-2-Glutaryl Coenzyme A
   FAD + glutaryl-CoA => FADH2 + Trans-Delta-2-Glutaryl Coenzyme A  (mitochondria)

241. Acyl Coenzyme A Dehydrogenase for Glutaryl Coenzyme A, Forming 3-Hydroxy-Glutaryl Coenzyme A
   H2O + Trans-Delta-2-Glutaryl Coenzyme A => 3-Hydroxy-Glutaryl Coenzyme A  (mitochondria)

242. Formation of 3-Hydroxy-Glutarate
   H2O + 3-Hydroxy-Glutaryl Coenzyme A => CoA + H+ + 3-Hydroxy-Glutarate  (mitochondria)

243. Formation of Glutaconyl Coenzyme A
   FAD + glutaryl-CoA => FADH2 + Glutaconyl Coenzyme A  (mitochondria)

244. Formation of Glutaconic Acid
   H2O + Glutaconyl Coenzyme A => CoA + H+ + Glutaconate  (mitochondria)

245. (arm)
   2-oxoadipate + CoA + NAD+ => pmet_HMR_4239  (mitochondria)
   Genes: DLD or OGDH or PDHX or DLST or DHTKD1 or OGDHL

246. (No1)
   4.8393e-07 prot_P09622 [extracellular] + pmet_HMR_4239 [mitochondria] => CO2 [mitochondria] + glutaryl-CoA [mitochondria] + NADH [mitochondria]
   Genes: DLD

247. (No2)
   pmet_HMR_4239 [mitochondria] + 0.00020281 prot_Q02218 [extracellular] => CO2 [mitochondria] + glutaryl-CoA [mitochondria] + NADH [mitochondria]
   Genes: OGDH

248. (No3)
   4.8393e-07 prot_O00330 [extracellular] + pmet_HMR_4239 [mitochondria] => CO2 [mitochondria] + glutaryl-CoA [mitochondria] + NADH [mitochondria]
   Genes: PDHX

249. (No4)
   pmet_HMR_4239 [mitochondria] + 9.4162e-06 prot_P36957 [extracellular] => CO2 [mitochondria] + glutaryl-CoA [mitochondria] + NADH [mitochondria]
   Genes: DLST

250. (No5)
   pmet_HMR_4239 [mitochondria] + 0.00020281 prot_Q96HY7 [extracellular] => CO2 [mitochondria] + glutaryl-CoA [mitochondria] + NADH [mitochondria]
   Genes: DHTKD1

251. (No6)
   pmet_HMR_4239 [mitochondria] + 3.9739e-06 prot_Q9ULD0 [extracellular] => CO2 [mitochondria] + glutaryl-CoA [mitochondria] + NADH [mitochondria]
   Genes: OGDHL

252. (No1)
   AKG [mitochondria] + H+ [mitochondria] + lysine [mitochondria] + NADPH [mitochondria] + 0.0073877 prot_Q9UDR5 [extracellular] => H2O [mitochondria] + NADP+ [mitochondria] + saccharopine [mitochondria]
   Genes: AASS

253. (arm)
   H2O + NAD+ + saccharopine => pmet_HMR_4667  (mitochondria)
   Genes: AASS or SCCPDH

254. (No1)
   0.0073877 prot_Q9UDR5 [extracellular] + pmet_HMR_4667 [mitochondria] => 2-aminoadipate 6-semialdehyde [mitochondria] + glutamate [mitochondria] + H+ [mitochondria] + NADH [mitochondria]
   Genes: AASS

255. (No1)
   2-aminoadipate 6-semialdehyde [mitochondria] + H2O [mitochondria] + NAD+ [mitochondria] + 7.9365e-05 prot_P49419 [extracellular] => 2 H+ [mitochondria] + L-2-aminoadipate [mitochondria] + NADH [mitochondria]
   Genes: ALDH7A1

256. (reversible) (No1)
   AKG [mitochondria] + L-2-aminoadipate [mitochondria] + 6.3131e-07 prot_Q8N5Z0 [extracellular] => 2-oxoadipate [mitochondria] + glutamate [mitochondria]
   Genes: AADAT

257. (No1)
   2-oxoadipate [mitochondria] + glutamate [mitochondria] + 5.7392e-05 prot_Q8N5Z0 [extracellular] => AKG [mitochondria] + L-2-aminoadipate [mitochondria]
   Genes: AADAT

258. (arm)
   2-oxoadipate + H+ + lipoamide => pmet_HMR_4599  (mitochondria)
   Genes: OGDH or DHTKD1 or OGDHL

259. (No1)
   0.00020281 prot_Q02218 [extracellular] + pmet_HMR_4599 [mitochondria] => CO2 [mitochondria] + S-glutaryldihydrolipoamide [mitochondria]
   Genes: OGDH

260. (No1)
   CoA [mitochondria] + S-glutaryldihydrolipoamide [mitochondria] + 9.4162e-06 prot_P36957 [extracellular] => dihydrolipoamide [mitochondria] + glutaryl-CoA [mitochondria]
   Genes: DLST

261. (No2)
   0.00020281 prot_Q96HY7 [extracellular] + pmet_HMR_4599 [mitochondria] => CO2 [mitochondria] + S-glutaryldihydrolipoamide [mitochondria]
   Genes: DHTKD1

262. (No3)
   3.9739e-06 prot_Q9ULD0 [extracellular] + pmet_HMR_4599 [mitochondria] => CO2 [mitochondria] + S-glutaryldihydrolipoamide [mitochondria]
   Genes: OGDHL

263. (No2)
   pmet_HMR_4667 [mitochondria] + 1.5288e-07 prot_Q8NBX0 [extracellular] => 2-aminoadipate 6-semialdehyde [mitochondria] + glutamate [mitochondria] + H+ [mitochondria] + NADH [mitochondria]
   Genes: SCCPDH

264. (No1)
   H2O [mitochondria] + NADP+ [mitochondria] + saccharopine [mitochondria] + 0.0073877 prot_Q9UDR5 [extracellular] => 2-aminoadipate 6-semialdehyde [mitochondria] + glutamate [mitochondria] + H+ [mitochondria] + NADPH [mitochondria]
   Genes: AASS

265. (No1)
   2-aminoadipate 6-semialdehyde [cytosol] + H2O [cytosol] + NAD+ [cytosol] + 7.9365e-05 prot_P49419 [extracellular] => 2 H+ [cytosol] + L-2-aminoadipate [cytosol] + NADH [cytosol]
   Genes: ALDH7A1

266. (arm)
   1-piperideine-6-carboxylate + H+ + H2O => pmet_HMR_4740  (cytosol)
   Genes: MOXD1 or DBH

267. (No1)
   pmet_HMR_4740 [cytosol] + 2.0129e-05 prot_Q6UVY6 [extracellular] => 2-aminoadipate 6-semialdehyde [cytosol]
   Genes: MOXD1

268. (reversible) (arm)
   2-aminoadipate 6-semialdehyde => pmet_HMR_4740_REV  (cytosol)
   Genes: MOXD1 or DBH

269. (reversible) (No1)
   2.0129e-05 prot_Q6UVY6 [extracellular] + pmet_HMR_4740_REV [cytosol] => 1-piperideine-6-carboxylate [cytosol] + H+ [cytosol] + H2O [cytosol]
   Genes: MOXD1

270. (reversible) (No2)
   2.2957e-06 prot_P09172 [extracellular] + pmet_HMR_4740_REV [cytosol] => 1-piperideine-6-carboxylate [cytosol] + H+ [cytosol] + H2O [cytosol]
   Genes: DBH

271. (No2)
   pmet_HMR_4740 [cytosol] + 2.2957e-06 prot_P09172 [extracellular] => 2-aminoadipate 6-semialdehyde [cytosol]
   Genes: DBH